Glutathione metabolism in Lactobacillus crispatus
Subsystem of Lactobacillus crispatus strain UMNLC2 (Tjmoutinho/Lactobacillus), a genome-scale metabolic model of Lactobacillus crispatus. It holds 3 reactions and 3 genes.
The model file names no subsystems; reactions are grouped by the subsystem or pathway that their identifiers have in BiGG, VMH, KEGG or MetaCyc, so a group may be only a fragment of its pathway.

1. L-cysteinylglycine dipeptidase, EC 3.4.11.1, 3.4.11.2, 3.4.11.23
   H2O + Cys-Gly ⇌ Glycine + L-Cysteine  (cytosol)
   Genes: 47770__SBML_DOTBSBML_DOT__peg_._1424 or 47770__SBML_DOTBSBML_DOT__peg_._131

2. glutathione gamma-glutamylaminopeptidase, EC 2.3.2.2, 3.4.19.13
   L-Glutamate + Cys-Gly → H2O + GSH  (cytosol)

3. Thiosulfate:thiol sulfurtransferase, EC 2.8.1.3
   2 GSH + H2S2O3 ⇌ H+ + Sulfite + Oxidized glutathione + H2S  (cytosol)
   Genes: 47770__SBML_DOTBSBML_DOT__peg_._43

Genes: 47770__SBML_DOTBSBML_DOT__peg_._1424, 47770__SBML_DOTBSBML_DOT__peg_._131, 47770__SBML_DOTBSBML_DOT__peg_._43